2014_05_05_dde_model (marichards/methanococcus): genome-scale metabolic model of Methanococcus maripaludis S2
File 2014_05_05_dde_model.mat in the GitHub repository marichards/methanococcus.
M_maripaludis_probanno.xml

The model has 698 reactions, 670 metabolites and 392 genes. Metabolites by compartment: cytosol 630, extracellular space 40.
The model file names no subsystems; reactions are grouped by the subsystem or pathway that their identifiers have in BiGG, VMH, KEGG or MetaCyc, so a group may be only a fragment of its pathway.

Subsystems (reactions, genes):
- Reactions with no subsystem: 198, 92
- Transport: 54, 47
- Exchange and demand reactions: 44, 0
- Porphyrin and chlorophyll metabolism: 40, 29
- Purine metabolism: 31, 24
- Pyrimidine metabolism: 27, 24
- Phenylalanine, tyrosine and tryptophan biosynthesis: 19, 17
- Lipopolysaccharide biosynthesis: 18, 4
- Glycine, serine and threonine metabolism: 17, 13
- Cysteine and methionine metabolism: 16, 13
- Glycolysis / Gluconeogenesis: 15, 16
- Ubiquinone and other terpenoid-quinone biosynthesis: 15, 8
- Pantothenate and CoA biosynthesis: 11, 9
- Methane metabolism: 10, 23
- Histidine metabolism: 10, 12
- Arginine and proline metabolism: 10, 7
- Terpenoid backbone biosynthesis: 10, 5
- Riboflavin metabolism: 9, 4
- Valine, leucine and isoleucine biosynthesis: 9, 6
- Nicotinate and nicotinamide metabolism: 9, 6
- Lysine biosynthesis: 9, 5
- Alanine, aspartate and glutamate metabolism: 8, 11
- Amino sugar and nucleotide sugar metabolism: 8, 5
- Folate biosynthesis: 7, 3
- Thiamine metabolism: 6, 4
- Pentose phosphate pathway: 5, 6
- Glutathione metabolism: 5, 5
- Citrate cycle (TCA cycle): 4, 6
- Propanoate metabolism: 4, 1
- Biotin metabolism: 4, 4
- Streptomycin biosynthesis: 4, 2
- Valine, leucine and isoleucine degradation: 3, 1
- Peptidoglycan biosynthesis: 3, 3
- One carbon pool by folate: 3, 1
- D-Glutamine and D-glutamate metabolism: 3, 0
- superpathway of chorismate metabolism: 2, 1
- D-Alanine metabolism: 2, 1
- Glycerolipid metabolism: 2, 1
- Glyoxylate and dicarboxylate metabolism: 2, 3
- Pyruvate metabolism: 2, 2
- long-chain fatty acid activation: 2, 1
- Pentose and glucuronate interconversions: 2, 2
- Fatty acid biosynthesis: 2, 2
- Nitrogen metabolism: 2, 1
- Lipid A-core biosynthesis (E. coli K-12): 2, 0
- Taurine and hypotaurine metabolism: 2, 0
- beta-Alanine metabolism: 2, 1
- Lysine degradation: 1, 1
- Vitamin B6 metabolism: 1, 2
- Butanoate metabolism: 1, 1
- Carbon fixation in photosynthetic organisms: 1, 2
- superpathway of purine nucleotides de novo biosynthesis II: 1, 1
- superpathway of histidine, purine, and pyrimidine biosynthesis: 1, 2
- Synthesis and degradation of ketone bodies: 1, 1
- Galactose metabolism: 1, 1
- Phenylalanine metabolism: 1, 3
- Polyketide sugar unit biosynthesis: 1, 1
- aerobic respiration I (cytochrome c): 1, 2
- enterobacterial common antigen biosynthesis: 1, 1
- rubber biosynthesis: 1, 1
- Carbon fixation pathways in prokaryotes: 1, 2
- (aminomethyl)phosphonate degradation: 1, 1
- aminopropanol phosphate biosynthesis II: 1, 0
- Sulfur metabolism: 1, 1
- heptadecane biosynthesis: 1, 0
- L-lysine biosynthesis I: 1, 1
- L-isoleucine degradation I: 1, 0
- L-leucine degradation I: 1, 0
- Glycerophospholipid metabolism: 1, 0
- superpathway of (Kdo)2-lipid A biosynthesis: 1, 1
- ophiobolin F biosynthesis: 1, 1
- Fatty Acid Degradation: 1, 1
- Exchange: 1, 0

Biomass reaction GramNegativeBiomass auto biomass: 0.246697 L-Arginine + 0.00309647 CoA + 0.127801 L-Methionine + 35.5403 H2O + 0.427934 L-Alanine + 0.211073 L-Threonine + 0.00309647 NADP + 0.00309647 Mg + 0.00309647 Menaquinone_8 + 0.00309647 NAD + 0.00309647 Riboflavin + 40.1102 ATP + 0.200831 L-Aspartate + 0.50987 Glycine + 0.285438 L-Lysine + 0.179456 L-Serine + 0.00309647 Siroheme + 0.00309647 Fe2 + 0.0841036 CTP + 0.135407 GTP + 0.00309647 Putrescine + 0.00309647 Spermidine + 0.219088 L-Glutamate + 0.219088 L-Glutamine + 0.0214393 dATP + 0.0761465 L-Cysteine + 0.0214393 TTP + 0.375389 L-Leucine + 0.00309647 K + 0.00309647 S-Adenosyl-L-methionine + Protein_biosynthesis + 0.0908319 UTP + 0.120677 L-Tyrosine + DNA_replication + 0.00309647 Co2 + 0.200831 L-Asparagine + 0.00309647 FAD + 0.00309647 Ubiquinone-8 + 0.0250106 Bactoprenyl_diphosphate + 0.0472019 L-Tryptophan + 0.0106076 dCTP + 0.00309647 Pyridoxal_phosphate + 0.184355 L-Proline + 0.00309647 TPP + RNA_transcription + 0.241799 L-Isoleucine + 0.154519 L-Phenylalanine + 0.0106076 dGTP + 0.0792636 L-Histidine + 0.00309647 Cl- + 0.352233 L-Valine + 0.00309647 Sulfate + 0.00309647 2-Demethylmenaquinone_8 + 0.00309647 fe3 + 0.00309647 Mn2 + 0.0250106 Peptidoglycan_polymer_n_subunits + 0.010648 Isoheptadecanoylcardiolipin_B._subtilis + 0.010648 Stearoylcardiolipin_B._subtilis + 0.00309647 Cu2 + 0.010648 Diisoheptadecanoylphosphatidylethanolamine + 0.010648 Diisoheptadecanoylphosphatidylglycerol + 0.00309647 GSH + 0.010648 Dianteisoheptadecanoylphosphatidylethanolamine + 0.00309647 Ca2 + 0.010648 Dianteisoheptadecanoylphosphatidylglycerol + 0.00309647 5-Methyltetrahydrofolate + 0.00309647 Tetrahydrofolate + 0.0250106 core_oligosaccharide_lipid_A + 0.010648 Phosphatidylglycerol_dioctadecanoyl + 0.00309647 Calomide + 0.010648 Anteisoheptadecanoylcardiolipin_B._subtilis + 0.00309647 ACP + 0.010648 phosphatidylethanolamine_dioctadecanoyl + 0.00309647 10-Formyltetrahydrofolate + 0.00309647 Heme + 0.00309647 Zn2 => 40 H + 39.9969 Phosphate + 40 ADP + 0.484612 PPi + 0.00309647 Dimethylbenzimidazole + 0.00309647 apo-ACP + Biomass + 0.0250106 Peptidoglycan_polymer_n-1_subunits + 0.00309647 Cobinamide